Integrated stress response (ISR) signaling pathway - Streptococcus intermedius C270
KEGG pathway siu04156
Organism: Streptococcus intermedius C270 (Prokaryotes > Bacteria > Bacilli > Streptococcus)
Genes are placed on KEGG's reference pathway by orthology. The organism may not use every step.
Class: Cellular Processes > Cell growth and death

Genes
* trnaM (SII_0030): tRNA-Met [K14230]
* trnaM (SII_0031): tRNA-Met [K14230]
* trnaM (SII_0033): tRNA-Met [K14230]
* trnaM (SII_1692): tRNA-Met [K14230]
* dnaK (SII_1509): heat shock protein 70/molecular chaperone DnaK [K04043]
* groL (SII_1610): 60 kDa chaperonin [K04077; EC 5.6.1.7]
